# Cardiolipin Biosynthesis CL(i-12:0/i-12:0/a-25:0/i-15:0) (SMP0051161, PW052069)

Organism: Homo sapiens
Category: Disease

## Summary
Cardiolipin (CL) is an important component of the inner mitochondrial membrane where it constitutes about 20% of the total lipid composition. It is essential for the optimal function of numerous enzymes that are involved in mitochondrial energy metabolism. (Wikipedia) Cardiolipin biosynthesis occurs mainly in the mitochondria, but there also exists an alternative synthesis route for CDP-diacylglycerol that takes place in the endoplasmic reticulum. This second route may supplement this pathway. All membrane-localized enzymes are coloured dark green in the image. First, dihydroxyacetone phosphate (or glycerone phosphate) from glycolysis is used by the cytosolic enzyme glycerol-3-phosphate dehydrogenase [NAD(+)] to synthesize sn-glycerol 3-phosphate. Second, the mitochondrial outer membrane enzyme glycerol-3-phosphate acyltransferase esterifies an acyl-group to the sn-1 position of sn-glycerol 3-phosphate to form 1-acyl-sn-glycerol 3-phosphate (lysophosphatidic acid or LPA). Third, the enzyme 1-acyl-sn-glycerol-3-phosphate acyltransferase converts LPA into phosphatidic acid (PA or 1,2-diacyl-sn-glycerol 3-phosphate) by esterifying an acyl-group to the sn-2 position of the glycerol backbone. PA is then transferred to the inner mitochondrial membrane to continue cardiolipin synthesis. Fourth, magnesium-dependent phosphatidate cytidylyltransferase catalyzes the conversion of PA into CDP-diacylglycerol. Fifth, CDP-diacylglycerol--glycerol-3-phosphate 3-phosphatidyltransferase synthesizes phosphatidylglycerophosphate (PGP). Sixth, phosphatidylglycerophosphatase and protein-tyrosine phosphatase dephosphorylates PGP to form phosphatidylglycerol (PG). Last, cardiolipin synthase catalyzes the synthesis of cardiolipin by transferring a phosphatidyl group from a second CDP-diacylglycerol to PG. It requires a divalent metal cation cofactor. Newly synthesized cardiolipins undergo remodeling, a process carried out by the enzyme tafazzin. A mutated tafazzin gene disrupts this post-synthetic remodeling and causes Barth syndrome (BTHS), an X-linked human disease (PMID: 16973164). BTHS patients seem to lack acyl specificity and consequently, many potential cardiolipin species can exist (PMID: 16226238).

## Reactions
1. NADH + Dihydroxyacetone phosphate + Hydrogen Ion => NAD + Glycerol 3-phosphate; enzyme: Glycerol-3-phosphate dehydrogenase [NAD(+)], cytoplasmic (GPD1)
2. Isododecanoyl-CoA + Glycerol 3-phosphate => Coenzyme A + LPA(i-12:0/0:0); enzyme: Glycerol-3-phosphate acyltransferase 1, mitochondrial (GPAM)
3. LPA(i-12:0/0:0) + Isododecanoyl-CoA => Coenzyme A + PA(i-12:0/i-12:0); enzyme: 1-acyl-sn-glycerol-3-phosphate acyltransferase epsilon (AGPAT5)
4. PA(i-12:0/i-12:0) + Cytidine triphosphate => Pyrophosphate + CDP-DG(i-12:0/i-12:0); enzyme: Phosphatidate cytidylyltransferase 2 (CDS2); EC 2.7.7.41
5. CDP-DG(i-12:0/i-12:0) + Glycerol 3-phosphate => Cytidine monophosphate + PGP(i-12:0/i-12:0); enzyme: CDP-diacylglycerol--glycerol-3-phosphate 3-phosphatidyltransferase, mitochondrial (PGS1); EC 2.7.8.5
6. Water + PGP(i-12:0/i-12:0) => PG(i-12:0/i-12:0) + Phosphate; enzyme: Phosphatidylglycerophosphatase and protein-tyrosine phosphatase 1 (PTPMT1)
7. PG(i-12:0/i-12:0) + CDP-DG(a-25:0/i-15:0) => Cytidine monophosphate + CL(i-12:0/i-12:0/a-25:0/i-15:0); enzyme: Cardiolipin synthase (CRLS1)

## Linked pathways
Glycolysis via Dihydroxyacetone phosphate

## Proteins
Phosphatidate cytidylyltransferase 2 (CDS2, O95674); Cardiolipin synthase (CRLS1, Q9UJA2); CDP-diacylglycerol--glycerol-3-phosphate 3-phosphatidyltransferase, mitochondrial (PGS1, Q32NB8); Glycerol-3-phosphate acyltransferase 1, mitochondrial (GPAM, Q9HCL2); Glycerol-3-phosphate dehydrogenase [NAD(+)], cytoplasmic (GPD1, P21695); Phosphatidylglycerophosphatase and protein-tyrosine phosphatase 1 (PTPMT1, Q8WUK0); 1-acyl-sn-glycerol-3-phosphate acyltransferase epsilon (AGPAT5, Q9NUQ2)

## Metabolites
CDP-DG(a-25:0/i-15:0); CDP-DG(i-12:0/i-12:0); CL(i-12:0/i-12:0/a-25:0/i-15:0); Coenzyme A; Cytidine monophosphate; Cytidine triphosphate; Dihydroxyacetone phosphate; Glycerol 3-phosphate; Hydrogen Ion; Isododecanoyl-CoA; LPA(i-12:0/0:0); NAD; NADH; PA(i-12:0/i-12:0); PG(i-12:0/i-12:0); PGP(i-12:0/i-12:0); Phosphate; Pyrophosphate; Water

## References
PMID 16678169, PMID 21173190, PMID 22409430, PMID 18238778, PMID 16460752, PMID 24549054, PMID 7772607, PMID 14702039, PMID 17974005